One subsystem of SRR9206405.asm1 (Gibbons-Lab/2021_microbiome_course_data), a genome-scale metabolic model of an organism or community that the file does not name: 4 reactions and 4 genes.
The model file names no subsystems; reactions are grouped by the subsystem or pathway that their identifiers have in BiGG, VMH, KEGG or MetaCyc, so a group may be only a fragment of its pathway.

reaction | equation | compartment | EC | gene rule | PMID
Malic enzyme (NAD) | L-Malate + Nicotinamide adenine dinucleotide -> CO2 + Nicotinamide adenine dinucleotide - reduced + Pyruvate | cytosol | 1.1.1.38, 1.1.1.39 | k141_14_145 | -
Malic enzyme (NADP) | L-Malate + Nicotinamide adenine dinucleotide phosphate -> CO2 + Nicotinamide adenine dinucleotide phosphate - reduced + Pyruvate | cytosol | 1.1.1.40 | k141_14_145 | -
Inorganic diphosphatase | H2O + Diphosphate -> H+ + 2 Phosphate | cytosol | 3.6.1.1 | k141_20_161 or k141_35_194 | -
Phosphoenolpyruvate carboxykinase | ATP + Oxaloacetate -> ADP + CO2 + Phosphoenolpyruvate | cytosol | 4.1.1.49 | k141_54_228 | -

Subsystem: Anaplerotic Reactions